A KEGG organism pathway
Organism: Chlamydia psittaci 08DC60 (Prokaryotes > Bacteria > Chlamydiota > Chlamydia)
Projected from a reference pathway through KEGG orthologs, so not all of it need apply to this organism.

## Reaction sequence 1 (genes listed for only part of it)
1) sn-Glycerol 3-phosphate => 1-Acyl-sn-glycerol 3-phosphate. sn-Glycerol 3-phosphate + Acyl-CoA <=> 1-Acyl-sn-glycerol 3-phosphate + CoA (R00851, EC 2.3.1.15). Catalysed by glycerol-3-phosphate O-acyltransferase: CPS0D_0877.
2) 1-Acyl-sn-glycerol 3-phosphate => Phosphatidate. Phosphatidate + CoA <=> 1-Acyl-sn-glycerol 3-phosphate + Acyl-CoA (R02241, EC 2.3.1.51). Catalysed by 1-acyl-sn-glycerol-3-phosphate acyltransferase: CPS0D_0195, CPS0D_0910.
3) Phosphatidate => 1,2-Diacyl-sn-glycerol. Reaction R02239. No gene is listed for this step.
4) 1,2-Diacyl-sn-glycerol => Triacylglycerol. Reaction R02251. No gene is listed for this step.

## Further reactions
Acyl-[acyl-carrier protein] => Acyl phosphate. Acyl-[acyl-carrier protein] + Orthophosphate <=> Acyl phosphate + Acyl-carrier protein (R12240, EC 2.3.1.274). Catalysed by phosphate acyltransferase: plsX (CPS0D_0873).

This pathway is Glycerolipid metabolism - Chlamydia psittaci 08DC60.
KEGG pathway cht00561
Class: Metabolism > Lipid metabolism
